Sphingolipid metabolism in Escherichia coli EC1845
Subsystem of AGORA2 Escherichia coli EC1845, a genome-scale metabolic model of Escherichia coli EC1845, version 2.01. It holds 13 reactions and 8 genes.

- N-Acetyl-D-galactosaminyl-1,4-beta-N-acetylneuraminyl-2,3-alpha-D- galactosyl-1,4-beta-D-glucosylceramide + H2O ⇌ N-acetylneuraminate + GA2 in the cytosol. N-Acetyl-D-galactosaminyl-(N-acetylneuraminyl)-D-galactosyl-D-glucosylceramide Hydrolase, encoded by WP_000871478.1.
- beta-D-Galactosyl-1,4-beta-D-glucosylceramide + N-acetylneuraminate ⇌ alpha-N-acetylneuraminosyl-(2->3)-beta-D-galactosyl-(1->4)-beta-D-glucosylceramide(1-) + H2O in the cytosol. (N-Acetylneuraminyl)-D-galactosyl-D-glucosylceramide hydrolase, encoded by WP_000871478.1.
- beta-D-Galactosyl-1,4-beta-D-glucosylceramide + H2O ⇌ D-Galactose + D-glucosyl-N-acylsphingosine in the cytosol. beta-D-Galactosyl-1,4-beta-D-glucosylceramide galactohydrolase, encoded by WP_000177947.1 or ECEC1845_RS23175.
- beta-D-Galactosyl-1,4-beta-D-glucosylceramide + H2O ⇌ beta D-Galactose + D-glucosyl-N-acylsphingosine in the cytosol. beta-D-Galactosyl-1,4-beta-D-glucosylceramide galactohydrolase, encoded by WP_000177947.1 or ECEC1845_RS23175.
- ceramide 1-phosphate(2-) + H2O → N-acylsphingosine + phosphate in the cytosol. Phosphatidate Phosphatase (EC 3.1.3.4), encoded by WP_001302045.1.
- N-acylsphingosine + Phosphatidylcholine → diglyceride + sphingomyelin betaine in the cytosol. Sphingomyelin Synthase (Homo Sapiens), encoded by WP_000461646.1.
- H2O + sphingomyelin betaine → choline phosphate(1-) + N-acylsphingosine + H+ in the cytosol. Sphingomyelin Phosphodiesterase (EC 3.1.4.12), encoded by ECEC1845_RS01330.
- Phosphodimethylethanolamine + S-Adenosyl-L-methionine ⇌ S-Adenosyl-L-homocysteine + choline phosphate(1-) in the cytosol. S-Adenosyl-L-Methionine:Phosphodimethylethanolamine N-Methyltransferase (EC 2.1.1.103), encoded by WP_000139113.1.
- N-methylethanolaminium phosphate(1-) + S-Adenosyl-L-methionine ⇌ Phosphodimethylethanolamine + S-Adenosyl-L-homocysteine + 2 H+ in the cytosol. S-Adenosyl-L-Methionine:Methylethanolamine Phosphate N-Methyltransferase (EC 2.1.1.103), encoded by WP_000139113.1.
- H2O + sphingosine 1-phosphate(1-) → phosphate + sphingosine(1+) in the cytosol. Phosphatidate Phosphatase (EC 3.1.3.4), encoded by WP_001302045.1.
- N-acetylneuraminosyl-D-galactosyl-N-acetyl-D-galactosaminyl-(N-acetylneuraminosyl)-D-galactosyl-D-glucosylceramide dianion + H2O → N-acetylneuraminate + ganglioside GM1 in the cytosol. Sialidase, Cytosol (Neu2), encoded by WP_000871478.1.
- H+ + Palmitoyl-CoA (n-C16:0CoA) + L-serine → (2S)-1-hydroxy-3-oxooctadecan-2-aminium + CO2 + CoA in the cytosol. Serine C-Palmitoyltransferase (EC 2.3.1.50), encoded by WP_000184851.1.
- H2O + (2S,3R)-2-azaniumyl-3-hydroxyoctadecyl phosphate → phosphate + sphinganine(1+) in the cytosol. 3-Sn-Phosphatidate Phosphohydrolase Sphingolipid Metabolism (EC 3.1.3.4), encoded by WP_001302045.1.